Methane metabolism - Lysobacter antibioticus 76
KEGG pathway lab00680
Organism: Lysobacter antibioticus 76 (Prokaryotes > Bacteria > other Gammaproteobacteria > Lysobacter)
Projected from a reference pathway through KEGG orthologs, so not all of it need apply to this organism.
Class: Metabolism > Energy metabolism

Methane is metabolized principally by methanotrophs and methanogens in the global carbon cycle. Methanotrophs consume methane as the only source of carbon, while methanogens produce methane as a metabolic byproduct. Methylotrophs, which are microorganisms that can obtain energy for growth by oxidizing one-carbon compounds, such as methanol and methane, are situated between methanotrophs and methanogens. Methanogens can obtain energy for growth by converting a limited number of substrates to methane under anaerobic conditions. Three types of methanogenic pathways are known: CO2 to methane, methanol to methane, and acetate to methane. Methanogens use 2-mercaptoethanesulfonate (CoM; coenzyme M) as the terminal methyl carrier in methanogenesis and have four enzymes for CoM biosynthesis. Coenzyme B-Coenzyme M heterodisulfide reductase (Hdr), requiring for the final reaction steps of methanogenic pathway, is divided into two types: cytoplasmic HdrABC in most methanogens and membrane-bound HdrED in Methanosarcina species. In methanotrophs and methyltrophs methane is oxidized to form formaldehyde, which is at the diverging point for further oxidation to CO2 for energy source and assimilation for biosynthesis. There are three pathways that convert formaldehyde to C2 or C3 compounds: serine pathway, ribulose monophosphate pathway, and xylulose monophosphate pathway. The first two pathways are found in prokaryotes and the third is found in yeast. As a special case of methylotrophs, various amines can be used as carbon sources in trimethylamine metabolism.

Serine biosynthesis, glycerate-3P => serine (module M00020, partly present)
1. 3-Phospho-D-glycerate => 3-Phosphonooxypyruvate. 3-Phospho-D-glycerate + NAD+ <=> 3-Phosphonooxypyruvate + NADH + H+ (R01513, EC 1.1.1.95). Catalysed by D-3-phosphoglycerate dehydrogenase / 2-oxoglutarate reductase: serA (LA76x_3841).
2. 3-Phosphonooxypyruvate => O-Phospho-L-serine. O-Phospho-L-serine + 2-Oxoglutarate <=> 3-Phosphonooxypyruvate + L-Glutamate (R04173, EC 2.6.1.52). Catalysed by phosphoserine aminotransferase: serC (LA76x_2257).
3. O-Phospho-L-serine => L-Serine. Reaction R00582. No gene is listed for this step.

Further reactions
* Glycine => L-Serine. 5,10-Methylenetetrahydrofolate + Glycine + H2O <=> Tetrahydrofolate + L-Serine (R00945, EC 2.1.2.1). Catalysed by glycine hydroxymethyltransferase: glyA (LA76x_1146).
* 2-Phospho-D-glycerate <=> Phosphoenolpyruvate. 2-Phospho-D-glycerate <=> Phosphoenolpyruvate + H2O (R00658, EC 4.2.1.11). Catalysed by enolase 1/2/3: eno (LA76x_3704).
* Phosphoenolpyruvate => Oxaloacetate. Orthophosphate + Oxaloacetate <=> H2O + Phosphoenolpyruvate + CO2 (R00345, EC 4.1.1.31). Catalysed by phosphoenolpyruvate carboxylase: LA76x_4543.
* Oxaloacetate => (S)-Malate. (S)-Malate + NAD+ <=> Oxaloacetate + NADH + H+ (R00342, EC 1.1.1.37). Catalysed by malate dehydrogenase: mdh (LA76x_3888).
* Acetate <=> Acetyl phosphate. ATP + Acetate <=> ADP + Acetyl phosphate (R00315, EC 2.7.2.1). Catalysed by acetate kinase: LA76x_2895.
* Acetate <=> Acetyl-CoA. ATP + Acetate + CoA <=> AMP + Diphosphate + Acetyl-CoA (R00235, EC 6.2.1.1). Catalysed by acetyl-CoA synthetase: acs (LA76x_0171).
* (2R)-3-Sulfolactate => 3-Sulfopyruvate. (2R)-3-Sulfolactate + NAD+ <=> 3-Sulfopyruvate + NADH + H+ (R07136, EC 1.1.1.37). Catalysed by malate dehydrogenase: mdh.
* Glycerone phosphate <=> D-Fructose 1,6-bisphosphate. D-Fructose 1,6-bisphosphate <=> Glycerone phosphate + D-Glyceraldehyde 3-phosphate (R01068, EC 4.1.2.13). Catalysed by fructose-bisphosphate aldolase, class I: fbab (LA76x_1368).
* D-Fructose 1,6-bisphosphate => D-Fructose 6-phosphate. D-Fructose 1,6-bisphosphate + H2O <=> D-Fructose 6-phosphate + Orthophosphate (R00762, EC 3.1.3.11). Catalysed by fructose-1,6-bisphosphatase I: LA76x_0032.
* D-Fructose 6-phosphate => D-Fructose 1,6-bisphosphate. ATP + D-Fructose 6-phosphate <=> ADP + D-Fructose 1,6-bisphosphate (R00756, EC 2.7.1.11). Catalysed by ATP-dependent phosphofructokinase / diphosphate-dependent phosphofructokinase: LA76x_4220.
* L-Serine => 5,10-Methylenetetrahydromethanopterin. L-Serine + 5,6,7,8-Tetrahydromethanopterin <=> 5,10-Methylenetetrahydromethanopterin + Glycine + H2O (R09099, EC 2.1.2.1). Catalysed by glycine hydroxymethyltransferase: glyA.
* 2-Phospho-D-glycerate <=> 3-Phospho-D-glycerate (R01518, EC 5.4.2.12). Catalysed by 2,3-bisphosphoglycerate-independent phosphoglycerate mutase: gpmI (LA76x_4611).
* Pyruvate => Phosphoenolpyruvate. ATP + Pyruvate + H2O <=> AMP + Phosphoenolpyruvate + Orthophosphate (R00199, EC 2.7.9.2). Catalysed by pyruvate, water dikinase: ppsA (LA76x_2359).
* S-(Hydroxymethyl)glutathione => S-Formylglutathione. S-(Hydroxymethyl)glutathione + NAD+ <=> S-Formylglutathione + NADH + H+ (R06983, EC 1.1.1.284). Catalysed by S-(hydroxymethyl)glutathione dehydrogenase / alcohol dehydrogenase: LA76x_4540.
* S-Formylglutathione => Formate. S-Formylglutathione + H2O <=> Formate + Glutathione (R00527, EC 3.1.2.12). Catalysed by S-formylglutathione hydrolase: fghA (LA76x_4539).
